Pathway: RNA polymerase - Luteolibacter sp. Populi
KEGG pathway lup03020
Organism: Luteolibacter sp. Populi (Prokaryotes > Bacteria > Verrucomicrobiota > Luteolibacter)
The steps and any description are KEGG's general ones. This genome's genes are matched to them by orthology.
Only part of this genome's gene assignments is listed here.
Class: Genetic Information Processing > Transcription

## Genes
- rpoB (ABWK72_11320): DNA-directed RNA polymerase subunit beta [K03043; EC 2.7.7.6]
- rpoC (ABWK72_11315): DNA-directed RNA polymerase subunit beta' [K03046; EC 2.7.7.6]
